One subsystem of AGORA2 Lactococcus garvieae IPLA 31405, a genome-scale metabolic model of Lactococcus garvieae IPLA 31405, version 2.01: 8 reactions and 11 genes.
Reactions are grouped by the subsystem they have in other AGORA2 strains.

reaction | equation | compartment | EC | gene rule | PMID
L-alanine dehydrogenase | L-alanine + H2O + NAD+ => H+ + NADH + Ammonium + Pyruvate | cytoplasm | 1.4.1.1 | 1181234.4.163.peg or 1181234.4.603.peg or 1181234.4.1010.peg or 1181234.4.1501.peg | -
Alanine Racemase | L-alanine <=> D-alanine | cytoplasm | 5.1.1.1 | 1181234.4.1719.peg | -
D-alanine--D-alanine ligase (EC 6.3.2.4) | 2 D-alanine + ATP => ADP + D-Alanyl-D-alanine + H+ + phosphate | cytoplasm | 6.3.2.4 | - | -
Argininosuccinate Lyase | N(omega)-(L-Arginino)succinate <=> L-arginine + Fumarate | cytoplasm | 4.3.2.1 | 1181234.4.1731_25.peg | -
N-Acetyl-L-Aspartate Amidohydrolase | N-acetyl-L-aspartate(2-) + H2O => Acetate + L-aspartate | cytoplasm | 3.5.1.15 | Y7C_RS00905 | -
asparagine synthetase | L-aspartate + ATP + Ammonium => AMP + L-asparagine + H+ + Diphosphate | cytoplasm | 6.3.1.1 | 1181234.4.1267.peg | -
L-Asparagine Amidohydrolase / Cyanoamino Acid Metabolism / Nitrogen Metabolism Ec:3.5.1.1 Ec:3.5.1.38 | L-asparagine + H2O => L-aspartate + Ammonium | cytoplasm | 3.5.1.38 | 1181234.4.830_15.peg | -
Aspartate Transaminase | 2-Oxoglutarate + L-aspartate <=> L-glutamate + Oxaloacetate | cytoplasm | 2.6.1.1 | 1181234.4.41.peg or 1181234.4.511.peg | -

Genes: 1181234.4.163.peg, 1181234.4.603.peg, 1181234.4.1010.peg, 1181234.4.1501.peg, 1181234.4.1719.peg, 1181234.4.1731_25.peg, 1181234.4.1267.peg, 1181234.4.41.peg, 1181234.4.511.peg, Y7C_RS00905, 1181234.4.830_15.peg

Subsystem: Alanine and aspartate metabolism